Path2Models BMID000000142181: Purine metabolism
Organism: Ilumatobacter coccineum YM16-304
74 reactions and 58 genes.
The model assigns no subsystems; reactions are grouped by the KEGG pathway of their KEGG reaction, so a group may be only a fragment of its pathway. Arrows are two-way because the pipeline did not curate directions.

1. ATP:pyruvate 2-O-phosphotransferase (MNXR4545_i), EC 2.7.1.40
   pyruvate + ATP ⇌ H(+) + ADP + phosphoenolpyruvate  (intracellular)
   Genes: YM304_20190 or YM304_18350 or YM304_06770 or YM304_17140 or YM304_23490 or YM304_28690

2. GTP:pyruvate 2-O-phosphotransferase (MNXR59149_i), EC 2.7.1.40
   H(+) + pyruvate + GTP ⇌ H(+) + GDP(2-) + phosphoenolpyruvate  (intracellular)
   Genes: YM304_20190 or YM304_18350

3. 2'-Deoxyguanosine 5'-diphosphate:oxidized-thioredoxin 2'-oxidoreductase (MNXR55888_i), EC 1.17.4.1
   thioredoxin + GDP(2-) ⇌ thioredoxin disulfide + H2O + dGDP  (intracellular)
   Genes: YM304_14180 or YM304_14190

4. ATP:dGMP phosphotransferase (MNXR55214_i), EC 2.7.4.12, 2.7.4.8
   dGDP + ADP ⇌ ATP + dGMP(2-)  (intracellular)
   Genes: YM304_20490

5. 2'-Deoxyguanosine 5'-monophosphate phosphohydrolase (MNXR3881_i), EC 3.1.3.2, 3.1.3.31, 3.1.3.5, 3.1.3.6, 3.6.1.11
   H2O + dGMP(2-) ⇌ 2'-deoxyguanosine + phosphate  (intracellular)
   Genes: YM304_12110

6. Deoxyguanosine:orthophosphate ribosyltransferase (MNXR4525_i), EC 2.4.2.1, 2.4.2.4
   guanine + 2-deoxy-alpha-D-ribose 1-phosphate(2-) ⇌ 2'-deoxyguanosine + phosphate  (intracellular)
   Genes: YM304_07310

7. dGTP triphosphohydrolase (MNXR3905_i), EC 3.1.5.1
   H2O + dGTP(3-) ⇌ H(+) + triphosphate(4-) + 2'-deoxyguanosine  (intracellular)
   Genes: YM304_23420

8. ATP:deoxyguanosine 5'-phosphotransferase (MNXR1527_i), EC 2.7.1.113, 2.7.1.74
   H(+) + dGMP(2-) + ADP ⇌ ATP + 2'-deoxyguanosine  (intracellular)
   Genes: YM304_12110

9. 2'-Deoxyguanosine 5'-triphosphate diphosphohydrolase (MNXR3894_i), EC 3.5.4.25, 3.6.1.-, 3.6.1.19, 3.6.1.23, 3.6.1.55, 3.6.1.56
   H2O + dGTP(3-) ⇌ H(+) + diphosphate(3-) + dGMP(2-)  (intracellular)
   Genes: YM304_27690

10. 5-phosphoribosylamine:diphosphate phospho-alpha-D-ribosyltransferase (glutamate-amidating) (MNXR55597_i), EC 2.4.2.14
   H2O + L-glutamine zwitterion + 5-phosphoribosyl diphosphate ⇌ diphosphate(3-) + 5-phosphonato-D-ribosylaminium(1-) + L-glutamate  (intracellular)
   Genes: YM304_23690

11. Xanthosine-5'-phosphate:L-glutamine amido-ligase (AMP-forming) (MNXR32727_i), EC 6.3.4.1, 6.3.5.2
   H2O + 5'-xanthylate(2-) + ATP + L-glutamine zwitterion ⇌ 2 H(+) + diphosphate(3-) + GMP(3-) + AMP + L-glutamate  (intracellular)
   Genes: YM304_35250

12. 5'-Phosphoribosylformylglycinamide:L-glutamine amido-ligase (ADP-forming) (MNXR55855_i), EC 6.3.5.3
   H2O + ATP + L-glutamine zwitterion + N(2)-formyl-N(1)-(5-phospho-D-ribosyl)glycinamide(2-) ⇌ H(+) + 2-(Formamido)-N1-(5-prime-phosphoribosyl)acetamidine + ADP + L-glutamate + phosphate  (intracellular)
   Genes: YM304_23710 or YM304_23720

13. 2-(Formamido)-N1-(5-phosphoribosyl)acetamidine cyclo-ligase (ADP-forming) (MNXR55853_i), EC 6.3.3.1
   H(+) + ATP + 2-(Formamido)-N1-(5-prime-phosphoribosyl)acetamidine ⇌ H(+) + 5-amino-1-(5-phosphonato-D-ribosyl)imidazol-3-ium + ADP + phosphate  (intracellular)
   Genes: YM304_23680

14. 5-amino-1-(5-phospho-D-ribosyl)imidazole:carbon-dioxide ligase (ADP-forming) (MNXR590_i), EC 6.3.4.18
   2 H(+) + 5-carboxylatoamino-1-(5-O-phosphonato-D-ribosyl)imidazole(3-) + ADP + phosphate ⇌ ATP + 5-amino-1-(5-phosphonato-D-ribosyl)imidazol-3-ium + bicarbonate  (intracellular)
   Genes: YM304_41820

15. Xanthosine-5'-phosphate:ammonia ligase (AMP-forming) (MNXR2788_i), EC 6.3.4.1, 6.3.5.2
   2 H(+) + diphosphate(3-) + GMP(3-) + AMP ⇌ NH4(+) + 5'-xanthylate(2-) + ATP  (intracellular)
   Genes: YM304_35250

16. Deoxyadenosine aminohydrolase (MNXR1403_i), EC 3.5.4.17, 3.5.4.4
   H(+) + H2O + 2'-deoxyadenosine ⇌ NH4(+) + 2'-deoxyinosine  (intracellular)
   Genes: YM304_00510 or YM304_11140 or YM304_15400

17. Deoxyinosine:orthophosphate ribosyltransferase (MNXR4527_i), EC 2.4.2.1, 2.4.2.4
   hypoxanthine + 2-deoxy-alpha-D-ribose 1-phosphate(2-) ⇌ phosphate + 2'-deoxyinosine  (intracellular)
   Genes: YM304_07310

18. Adenosine aminohydrolase (MNXR466_i), EC 3.5.4.4
   H(+) + H2O + adenosine ⇌ NH4(+) + inosine  (intracellular)
   Genes: YM304_00510 or YM304_11140 or YM304_15400

19. Inosine 5'-monophosphate phosphohydrolase (MNXR3873_i), EC 3.1.3.1, 3.1.3.31, 3.1.3.5
   inosine + phosphate ⇌ IMP(2-) + H2O  (intracellular)
   Genes: YM304_12110

20. IMP:L-aspartate ligase (GDP-forming) (MNXR54990_i), EC 6.3.4.4
   H(+) + IMP(2-) + L-aspartate(1-) + GTP ⇌ 2 H(+) + GDP(2-) + N(6)-(1,2-dicarboxylatoethyl)-AMP(4-) + phosphate  (intracellular)
   Genes: YM304_38930

21. N6-(1,2-dicarboxyethyl)AMP AMP-lyase (fumarate-forming) (MNXR514_i), EC 4.3.2.2
   AMP + fumarate(2-) ⇌ N(6)-(1,2-dicarboxylatoethyl)-AMP(4-)  (intracellular)
   Genes: YM304_38920

22. ATP:GMP phosphotransferase (MNXR55568_i), EC 2.7.4.8
   H(+) + GMP(3-) + ATP ⇌ GDP(2-) + ADP  (intracellular)
   Genes: YM304_20490

23. polyribonucleotide:phosphate guanylyltransferase (MNXR59154_i), EC 2.7.7.8
   A 3'-phosphopolynucleotide + phosphate ⇌ GDP(2-) + A 3'-phosphopolynucleotide  (intracellular)
   Genes: YM304_16080

24. polyribonucleotide:phosphate adenylyltransferase (MNXR59152_i), EC 2.7.7.8
   A 3'-phosphopolynucleotide + phosphate ⇌ A 3'-phosphopolynucleotide + ADP  (intracellular)
   Genes: YM304_16080

25. ATP:polynucleotide adenylyltransferase (MNXR59150_i), EC 2.7.7.19, 2.7.7.48, 2.7.7.6
   ATP + A 3'-phosphopolynucleotide ⇌ diphosphate(3-) + A 3'-phosphopolynucleotide  (intracellular)
   Genes: YM304_08000 or YM304_08010 or YM304_08750 or YM304_20500

26. GTP:RNA guanylyltransferase (DNA-directed) (MNXR59156_i), EC 2.7.7.48, 2.7.7.6
   A 3'-phosphopolynucleotide + GTP ⇌ diphosphate(3-) + A 3'-phosphopolynucleotide  (intracellular)
   Genes: YM304_08000 or YM304_08010 or YM304_08750 or YM304_20500

27. Deoxyadenosine 5'-triphosphate:DNA deoxynucleotidyltransferase (DNA-directed) (MNXR14582_i), EC 2.7.7.7
   diphosphate(3-) + DNA ⇌ dATP + DNA  (intracellular)
   Genes: YM304_00020 or YM304_03460 or YM304_09700 or YM304_14860 or YM304_19090 or YM304_19620 or YM304_21030 or YM304_21380 or YM304_37160

28. ATP:dADP phosphotransferase (MNXR55765_i), EC 2.7.4.6
   ATP + dADP ⇌ dATP + ADP  (intracellular)
   Genes: YM304_18350 or YM304_20190

29. dATP:pyruvate 2-O-phosphotransferase (MNXR59224_i), EC 2.7.1.40
   pyruvate + dATP ⇌ H(+) + dADP + phosphoenolpyruvate  (intracellular)
   Genes: YM304_20190 or YM304_18350

30. 2'-Deoxyadenosine 5'-diphosphate:oxidized-thioredoxin 2'-oxidoreductase (MNXR55886_i), EC 1.17.4.1
   thioredoxin + ADP ⇌ thioredoxin disulfide + H2O + dADP  (intracellular)
   Genes: YM304_14180 or YM304_14190

31. ATP:dAMP phosphotransferase (MNXR55198_i), EC 2.7.4.11, 2.7.4.3
   dADP + ADP ⇌ ATP + dAMP  (intracellular)
   Genes: YM304_08460

32. 2'-Deoxyadenosine 5'-monophosphate phosphohydrolase (MNXR3879_i), EC 3.1.3.5
   H2O + dAMP ⇌ 2'-deoxyadenosine + phosphate  (intracellular)
   Genes: YM304_12110

33. Deoxyadenosine:orthophosphate ribosyltransferase (MNXR4523_i), EC 2.4.2.1, 2.4.2.4
   adenine + 2-deoxy-alpha-D-ribose 1-phosphate(2-) ⇌ 2'-deoxyadenosine + phosphate  (intracellular)
   Genes: YM304_07310

34. ATP:deoxyadenosine 5'-phosphotransferase (MNXR1405_i), EC 2.7.1.74, 2.7.1.76
   H(+) + dAMP + ADP ⇌ ATP + 2'-deoxyadenosine  (intracellular)
   Genes: YM304_12110

35. dGTP:pyruvate 2-O-phosphotransferase (MNXR59293_i), EC 2.7.1.40
   pyruvate + dGTP(3-) ⇌ H(+) + dGDP + phosphoenolpyruvate  (intracellular)
   Genes: YM304_20190 or YM304_18350

36. ATP:dGDP phosphotransferase (MNXR55762_i), EC 2.7.4.6
   H(+) + ATP + dGDP ⇌ dGTP(3-) + ADP  (intracellular)
   Genes: YM304_18350 or YM304_20190

37. Deoxyguanosine 5'-triphosphate:DNA deoxynucleotidyltransferase (DNA-directed) (MNXR14583_i), EC 2.7.7.7
   diphosphate(3-) + DNA ⇌ dGTP(3-) + DNA  (intracellular)
   Genes: YM304_00020 or YM304_03460 or YM304_09700 or YM304_14860 or YM304_19090 or YM304_19620 or YM304_21030 or YM304_21380 or YM304_37160

38. AMP:diphosphate phospho-D-ribosyltransferase (MNXR54984_i), EC 2.4.2.7, 2.4.2.8
   adenine + 5-phosphoribosyl diphosphate ⇌ diphosphate(3-) + AMP  (intracellular)
   Genes: YM304_19950

39. ATP:sulfate adenylyltransferase (MNXR4764_i), EC 2.7.7.4
   H(+) + ATP + sulfate ⇌ diphosphate(3-) + adenosine 5'-phosphosulfate  (intracellular)
   Genes: YM304_32870 or YM304_32880

40. ATP:adenylylsulfate 3'-phosphotransferase (MNXR513_i), EC 2.7.1.25
   H(+) + 3'-phosphoadenosine-5'-phosphosulfate + ADP ⇌ adenosine 5'-phosphosulfate + ATP  (intracellular)
   Genes: YM304_32870 or YM304_27260 or YM304_32890

41. Inosine 5'-triphosphate pyrophosphohydrolase (MNXR3904_i), EC 3.6.1.-, 3.6.1.19, 3.6.1.8
   H2O + ITP(3-) ⇌ H(+) + diphosphate(3-) + IMP(2-)  (intracellular)
   Genes: YM304_27690

42. IMP:NAD+ oxidoreductase (MNXR3100_i), EC 1.1.1.205
   H(+) + NADH(2-) + 5'-xanthylate(2-) ⇌ IMP(2-) + H2O + NAD(+)  (intracellular)
   Genes: YM304_20140 or YM304_23650

43. IMP 1,2-hydrolase (decyclizing) (MNXR3099_i), EC 2.1.2.3, 3.5.4.10
   IMP(2-) + H2O ⇌ 5-formamido-1-(5-phospho-D-ribosyl)imidazole-4-carboxamide(2-)  (intracellular)
   Genes: YM304_07240

44. 10-Formyltetrahydrofolate:5'-phosphoribosyl-5-amino-4-imidazolecarboxamide formyltransferase (MNXR588_i), EC 2.1.2.3
   10-formyltetrahydrofolate(2-) + 5-amino-1-(5-phospho-D-ribosyl)imidazole-4-carboxamide(2-) ⇌ 5-formamido-1-(5-phospho-D-ribosyl)imidazole-4-carboxamide(2-) + (6S)-5,6,7,8-tetrahydrofolate  (intracellular)
   Genes: YM304_07240 or YM304_23660 or YM304_36620

45. 5-formaminoimidazole-4-carboxamide-1-beta-D-ribofuranosyl 5'-monophosphate synthetase (MNXR589_i), EC 6.3.4.-
   ATP + 5-amino-1-(5-phospho-D-ribosyl)imidazole-4-carboxamide(2-) + formate ⇌ 5-formamido-1-(5-phospho-D-ribosyl)imidazole-4-carboxamide(2-) + ADP + phosphate  (intracellular)
   Genes: YM304_07240

46. 10-Formyltetrahydrofolate:5'-phosphoribosylglycinamide formyltransferase (MNXR2551_i), EC 2.1.2.2
   H(+) + N(2)-formyl-N(1)-(5-phospho-D-ribosyl)glycinamide(2-) + (6S)-5,6,7,8-tetrahydrofolate ⇌ 10-formyltetrahydrofolate(2-) + N(1)-(5-phospho-D-ribosyl)glycinamide(1-)  (intracellular)
   Genes: YM304_23660 or YM304_07240 or YM304_36620

47. 5-Phospho-D-ribosylamine:glycine ligase (ADP-forming) (MNXR4421_i), EC 6.3.4.13
   H(+) + N(1)-(5-phospho-D-ribosyl)glycinamide(1-) + ADP + phosphate ⇌ glycine + ATP + 5-phosphonato-D-ribosylaminium(1-)  (intracellular)
   Genes: YM304_23680

48. GTP diphosphohydrolase (diphosphate-forming) (MNXR3897_i), EC 3.5.4.25, 3.6.1.19, 3.6.1.55, 3.6.1.8, 3.6.1.9
   H2O + GTP ⇌ H(+) + diphosphate(3-) + GMP(3-)  (intracellular)
   Genes: YM304_27690

49. Guanosine 5'-monophosphate phosphohydrolase (MNXR3882_i), EC 3.1.3.1, 3.1.3.2, 3.1.3.25, 3.1.3.31, 3.1.3.5, 3.1.3.6, 3.6.1.11
   guanosine + phosphate ⇌ GMP(3-) + H2O  (intracellular)
   Genes: YM304_12110

50. GMP:diphosphate 5-phospho-alpha-D-ribosyltransferase (MNXR55611_i), EC 2.4.2.22, 2.4.2.7, 2.4.2.8
   guanine + 5-phosphoribosyl diphosphate ⇌ diphosphate(3-) + GMP(3-)  (intracellular)
   Genes: YM304_19950

51. XTP pyrophosphohydrolase (MNXR3896_i), EC 3.6.1.-, 3.6.1.19
   H(+) + diphosphate(3-) + 5'-xanthylate(2-) ⇌ XTP(3-) + H2O  (intracellular)
   Genes: YM304_27690

52. 2'-Deoxyinosine-5'-triphosphate pyrophosphohydrolase (MNXR55792_i), EC 3.6.1.-, 3.6.1.19
   dITP + H2O ⇌ H(+) + diphosphate(3-) + dIMP  (intracellular)
   Genes: YM304_27690

53. 1-(5'-Phosphoribosyl)-5-amino-4-imidazolecarboxamide:pyrophosphate phosphoribosyltransferase (MNXR54985_i), EC 2.4.2.7
   5-phosphoribosyl diphosphate + 5-amino-4-imidazolecarboxyamide ⇌ diphosphate(3-) + 5-amino-1-(5-phospho-D-ribosyl)imidazole-4-carboxamide(2-)  (intracellular)
   Genes: YM304_19950

54. 1-(5'-Phosphoribosyl)-5-amino-4-(N-succinocarboxamide)-imidazole AMP-lyase (MNXR515_i), EC 4.3.2.2
   (2S)-2-[5-amino-1-(5-O-phosphonato-beta-D-ribosyl)imidazole-4-carboxamido]succinate ⇌ 5-amino-1-(5-phospho-D-ribosyl)imidazole-4-carboxamide(2-) + fumarate(2-)  (intracellular)
   Genes: YM304_38920

55. ATP:GDP phosphotransferase (MNXR55757_i), EC 2.7.4.6, 2.7.4.8
   H(+) + GTP + ADP ⇌ ATP + GDP(2-)  (intracellular)
   Genes: YM304_18350 or YM304_20190

56. inosine:phosphate alpha-D-ribosyltransferase (MNXR4526_i), EC 2.4.2.1, 2.4.2.15, 2.4.2.44
   hypoxanthine + alpha-D-ribose 1-phosphate(2-) ⇌ inosine + phosphate  (intracellular)
   Genes: YM304_07310

57. Adenine aminohydrolase (MNXR473_i), EC 3.5.4.2
   H(+) + adenine + H2O ⇌ NH4(+) + hypoxanthine  (intracellular)
   Genes: YM304_00500

58. Urea amidohydrolase (MNXR5297_i), EC 3.5.1.5
   2 H(+) + urea + H2O ⇌ CO(2) + 2 NH4(+)  (intracellular)
   Genes: YM304_06640 or YM304_06650 or YM304_06660

59. Xanthosine 5'-phosphate phosphohydrolase (MNXR3872_i), EC 3.1.3.5
   H2O + 5'-xanthylate(2-) ⇌ xanthosine + phosphate  (intracellular)
   Genes: YM304_12110

60. Xanthosine:orthophosphate ribosyltransferase (MNXR4528_i), EC 2.4.2.-, 2.4.2.1
   9H-xanthine + alpha-D-ribose 1-phosphate(2-) ⇌ xanthosine + phosphate  (intracellular)
   Genes: YM304_07310

61. ATP:D-ribose-5-phosphate diphosphotransferase (MNXR55861_i), EC 2.7.6.1
   H(+) + AMP + 5-phosphoribosyl diphosphate ⇌ ATP + D-ribose 5-phosphate  (intracellular)
   Genes: YM304_33090

62. ADP-ribose ribophosphohydrolase (MNXR54983_i), EC 3.6.1.-, 3.6.1.13, 3.6.1.21, 3.6.1.53
   H2O + ADP-D-ribose ⇌ 2 H(+) + AMP + D-ribose 5-phosphate  (intracellular)
   Genes: YM304_24910

63. 1-(5-Phosphoribosyl)-5-amino-4-carboxyimidazole:L-aspartate ligase (ADP-forming) (MNXR4425_i), EC 6.3.2.6
   H(+) + (2S)-2-[5-amino-1-(5-O-phosphonato-beta-D-ribosyl)imidazole-4-carboxamido]succinate + ADP + phosphate ⇌ ATP + L-aspartate(1-) + 5-amino-1-(5-phosphonato-D-ribosyl)imidazole-4-carboxylate  (intracellular)
   Genes: YM304_23700

64. 5-carboxyamino-1-(5-phospho-D-ribosyl)imidazole carboxymutase (MNXR591_i), EC 5.4.99.18
   5-amino-1-(5-phosphonato-D-ribosyl)imidazole-4-carboxylate ⇌ 5-carboxylatoamino-1-(5-O-phosphonato-D-ribosyl)imidazole(3-)  (intracellular)
   Genes: YM304_41830

65. ATP:ADP phosphatransferase (MNXR883_i), EC 2.4.2.12, 2.7.4.6, 3.6.4.10
   ATP + ADP ⇌ ATP + ADP  (intracellular)
   Genes: YM304_18350 or YM304_20190

66. ATP:AMP phosphotransferase (MNXR479_i), EC 2.7.4.3
   AMP + ATP ⇌ 2 ADP  (intracellular)
   Genes: YM304_08460

67. ATP:IDP phosphotransferase (MNXR55766_i), EC 2.7.4.6
   H(+) + ATP + IDP ⇌ ITP(3-) + ADP  (intracellular)
   Genes: YM304_18350

68. ATP:GTP 3'-diphosphotransferase (MNXR55610_i), EC 2.7.6.5
   H(+) + AMP + guanosine 3'-diphosphate 5'-triphosphate ⇌ ATP + GTP  (intracellular)
   Genes: YM304_19960

69. ATP:dIDP phosphotransferase (MNXR55758_i), EC 2.7.4.6
   dIDP + ATP ⇌ dITP + ADP  (intracellular)
   Genes: YM304_18350

70. ATP:adenosine 5'-phosphotransferase (MNXR486_i), EC 2.7.1.20, 2.7.1.74
   H(+) + AMP + ADP ⇌ adenosine + ATP  (intracellular)
   Genes: YM304_12110

71. Adenosine 5'-monophosphate phosphohydrolase (MNXR3880_i), EC 3.1.3.1, 3.1.3.2, 3.1.3.31, 3.1.3.5, 3.1.3.6, 3.6.1.11, 3.6.1.5, 3.6.1.9
   adenosine + phosphate ⇌ AMP + H2O  (intracellular)
   Genes: YM304_12110

72. Adenosine:phosphate alpha-D-ribosyltransferase (MNXR4522_i), EC 2.4.2.1, 2.4.2.28
   adenosine + phosphate ⇌ adenine + alpha-D-ribose 1-phosphate(2-)  (intracellular)
   Genes: YM304_07310

73. Adenosine ribohydrolase (MNXR56080_i), EC 3.2.2.1, 3.2.2.7, 3.2.2.8
   H2O + adenosine ⇌ adenine + beta-D-ribose  (intracellular)
   Genes: YM304_07310

74. guanosine:phosphate alpha-D-ribosyltransferase (MNXR4524_i), EC 2.4.2.1, 2.4.2.15
   guanine + alpha-D-ribose 1-phosphate(2-) ⇌ guanosine + phosphate  (intracellular)
   Genes: YM304_07310